R_gnavus (behzadk/ParaGEM): Methionine Metabolism
Organism: an organism or community that the file does not name
12 reactions and 12 genes.
The model file names no subsystems; reactions are grouped by the subsystem or pathway that their identifiers have in BiGG, VMH, KEGG or MetaCyc, so a group may be only a fragment of its pathway.

reaction | equation | compartment | EC | gene rule | PMID
HSERTA: Homoserine O trans acetylase | Acetyl-CoA + L-Homoserine <=> CoA + O Acetyl L homoserine | cytosol | 2.3.1.31 | EDN77794_1 or EDN79117_1 | -
AHSERL2: O acetylhomoserine  thiol  lyase | Hydrogen sulfide + O Acetyl L homoserine => Acetate + H+ + L-Homocysteine | cytosol | 2.5.1.49 | EDN77794_1 or EDN79059_1 | -
METS: Methionine synthase | 5-Methyltetrahydrofolate + L-Homocysteine => H+ + L-Methionine + 5,6,7,8-Tetrahydrofolate | cytosol | 2.1.1.13 | EDN78575_1 or EDN79286_1 | -
METAT: Methionine adenosyltransferase | ATP + H2O + L-Methionine => S-Adenosyl-L-methionine + Phosphate + Diphosphate | cytosol | 2.5.1.6 | EDN76885_1 or EDN78978_1 | -
CYTOM: Cytosine 5 methyltransferase | S-Adenosyl-L-methionine + Cytosine <=> S-Adenosyl-L-homocysteine + H+ + 5-Methylcytosine | cytosol | 2.1.1.37 | EDN77129_1 | -
AHCYSNS: S-adenosylhomocysteine nucleosidase | S-Adenosyl-L-homocysteine + H2O => Adenine + S-Ribosyl-L-homocysteine | cytosol | 3.2.2.9 | EDN76170_1 or EDN77696_1 | -
RHCCE: S-ribosylhomocysteine cleavage enzyme | S-Ribosyl-L-homocysteine => 4,5-dihydroxy-2,3-pentanedione + L-Homocysteine | cytosol | 4.4.1.21 | EDN77919_1 | -
DHPTDCs: 4,5-dihydroxy-2,3-pentanedione cyclization (spontaneous) | 4,5-dihydroxy-2,3-pentanedione => H2O + 4-hydroxy-5-methyl-3(2H)-furanone | cytosol | - | none (spontaneous) | -
HSST: Homoserine O-succinyltransferase | L-Homoserine + Succinyl-CoA => CoA + O-Succinyl-L-homoserine | cytosol | 2.3.1.46 | EDN79117_1 | -
SHSL1: O-succinylhomoserine lyase (L-cysteine) | L-Cysteine + O-Succinyl-L-homoserine => L-Cystathionine + H+ + Succinate | cytosol | 2.5.1.48 | EDN77794_1 | -
CYSTL: Cystathionine b-lyase | L-Cystathionine + H2O => L-Homocysteine + Ammonium + Pyruvate | cytosol | 4.4.1.8 | EDN77794_1 or EDN79335_1 | -
SHSL2r: O-succinylhomoserine lyase (H2S) | Hydrogen sulfide + O-Succinyl-L-homoserine => H+ + L-Homocysteine + Succinate | cytosol | 2.5.1.48 | EDN77794_1 | -